Steroid biosynthesis in Homo sapiens
Subsystem of Generic genome-scale metabolic model of Homo sapiens (vttresearch/Comp2GPR), a genome-scale metabolic model of Homo sapiens. It holds 64 reactions and 15 genes.
The model file names no subsystems; reactions are grouped by the subsystem or pathway that their identifiers have in BiGG, VMH, KEGG or MetaCyc, so a group may be only a fragment of its pathway.

1. C-14 Sterol Reductase (MAR00101), EC 1.3.1.70
   4,4-dimethyl-5alpha-cholesta-8,14,24-trien-3beta-ol + H+ + NADPH -> 14-demethyllanosterol + NADP+  (endoplasmic reticulum)
   Genes: TM7SF2
   Evidence: PMID 11969204, 16784888, 7946524
   Rhea 18561; KEGG R05639; MetaNetX MNXR149263

2. ATP:(R)-mevalonate 5-phosphotransferase (MAR01445), EC 2.7.1.36
   (R)-mevalonate + ATP -> (R)-5-phosphomevalonate + ADP + H+  (cytosol)
   Genes: MVK
   Evidence: PMID 1377680, 14730012, 11108725, 11111075, 12121718, 14730012, 17180682, 7904598
   Rhea 17066, 17065; KEGG R02245; MetaNetX MNXR145601

3. ATP:(R)-5-phosphomevalonate phosphotransferase (MAR01448), EC 2.7.4.2
   (R)-5-diphosphomevalonate + ADP <-> (R)-5-phosphomevalonate + ATP  (cytosol)
   Genes: PMVK
   Evidence: PMID 16519518, 14729858, 10191291, 11108725, 12121718, 14729858, 17180682, 8663599
   Rhea 16344, 16341; KEGG R03245; MetaNetX MNXR146087

4. ATP:(R)-5-diphosphomevalonate carboxy-lyase (adding ATP (MAR01451), EC 4.1.1.33
   (R)-5-diphosphomevalonate + ATP -> ADP + CO2 + isopentenyl-pPP + Pi  (cytosol)
   Genes: MVD
   Evidence: PMID 8626466, 11108725, 12121718, 12520181, 12736493, 12913254, 14972328, 15467276, 17180682, 8626466, 9375384
   Rhea 23732; KEGG R01121; MetaNetX MNXR153392

5. isopentenyl-diphosphate Delta3-Delta2-isomerase (MAR01454), EC 5.3.3.2
   isopentenyl-pPP -> dimethylallyl-PP  (cytosol)
   Genes: IDI1 or IDI2
   Evidence: PMID 8806705, 11108725, 12121718, 17180682, 8806705
   Rhea 23284; KEGG R01123; MetaNetX MNXR100796

6. farnesyl-diphosphate:farnesyl-diphosphate farnesyltransferase (MAR01465), EC 2.5.1.21
   2 farnesyl-PP -> PPi + presqualene-PP  (cytosol)
   Genes: FDFT1
   Evidence: PMID 10896663, 11108725, 1527001, 17180682, 7864626, 8509416
   Rhea 22672; KEGG R00702; MetaNetX MNXR197747

7. (S)-2,3-Epoxysqualene mutase (cyclizing, lanosterol-forming) (MAR01473), EC 5.4.99.7
   squalene 2,3-oxide -> lanosterol  (cytosol)
   Genes: LSS
   Evidence: PMID 8593458, 5918048, 10484604, 11108725, 7639730, 7946524, 8993542
   Rhea 14621; KEGG R03199; MetaNetX MNXR145451

8. 14-demethyllanosterol,ferrocytochrome-b5:oxygen oxidoreductase (hydroxylating) (MAR01490), EC 1.14.18.9
   14-demethyllanosterol + H+ + NADPH + O2 -> 4alpha-hydroxymethyl-4beta-methyl-5alpha-cholesta-8,24-dien-3beta-ol + H2O + NADP+  (cytosol)
   Genes: (MSMO1 and ENSG00000292192) or FAXDC2
   KEGG R07509; MetaNetX MNXR177922

9. Lanosterol Synthase (MAR01498), EC 5.4.99.7
   squalene 2,3-oxide -> lanosterol  (endoplasmic reticulum)
   Genes: LSS
   Evidence: PMID 17925399, 17925400, 18830876, 18830877
   Rhea 14621; KEGG R03199; MetaNetX MNXR145451

10. 4alpha-methylzymosterol:NADP+ 3-oxidoreductase (MAR01500), EC 1.1.1.270
   3-keto-4-methylzymosterol + 3 H+ + NADP+ <-> 4alpha-methylzymosterol + NADPH  (cytosol)
   Genes: HSD17B7
   Evidence: PMID 11969204, 10544267, 12732193, 12829805
   Rhea 36379; KEGG R07495; MetaNetX MNXR111123, MNXR124772

11. Mevalonate Kinase (ATP) (MAR01520), EC 2.7.1.36
   (R)-mevalonate + ATP -> (R)-5-phosphomevalonate + ADP + H+  (peroxisome)
   Genes: MVK
   Evidence: PMID 11111079
   Rhea 17066, 17065; KEGG R02245; MetaNetX MNXR145601

12. Phosphomevalonate Kinase (MAR01628), EC 2.7.4.2
   (R)-5-phosphomevalonate + ATP -> (R)-5-diphosphomevalonate + ADP  (peroxisome)
   Genes: PMVK
   Evidence: PMID 11111079
   Rhea 16342, 16341; KEGG R03245; MetaNetX MNXR146087

13. Diphosphomevalonate Decarboxylase (MAR00441), EC 4.1.1.33
   (R)-5-diphosphomevalonate + ATP -> ADP + CO2 + isopentenyl-pPP + Pi  (peroxisome)
   Genes: MVD
   Evidence: PMID 8188698
   Rhea 23732; KEGG R01121; MetaNetX MNXR153392

14. Isopentenyl-Diphosphate D-Isomerase (MAR01468), EC 5.3.3.2
   isopentenyl-pPP <-> dimethylallyl-PP  (peroxisome)
   Genes: IDI1 or IDI2
   Evidence: PMID 11111079
   Rhea 23284; KEGG R01123; MetaNetX MNXR100796

15. Delta(14)-sterol reductase (4,4-dimethyl-5alpha-cholesta-8,14-dien-3-beta-ol) (MAR01540), EC 1.3.1.70
   4,4-dimethyl-5alpha-cholesta-8,14-dien-3-beta-ol + H+ + NADPH -> 4,4-dimethyl-5alpha-cholesta-8-en-3-beta-ol + NADP+  (cytosol)
   Genes: LBR or TM7SF2
   Evidence: PMID 11111101
   KEGG R07499

16. Acyl-CoA:cholesterol O-acyltransferase (MAR03626), EC 2.3.1.26
   cholesterol + tridecanoyl-CoA -> cholesterol-ester-tridec + CoA  (endoplasmic reticulum)
   Genes: SOAT1 or SOAT2
   Rhea 17729; KEGG R01461; MetaNetX MNXR107008

17. Acyl-CoA:cholesterol O-acyltransferase (MAR03628), EC 2.3.1.26
   (9E)-tetradecenoyl-CoA + cholesterol -> cholesterol-ester-9-tetrade + CoA  (endoplasmic reticulum)
   Genes: SOAT1 or SOAT2
   Rhea 17729; KEGG R01461; MetaNetX MNXR107008

18. Acyl-CoA:cholesterol O-acyltransferase (MAR03629), EC 2.3.1.26
   (7Z)-tetradecenoyl-CoA + cholesterol -> cholesterol-ester-7-tetrade + CoA  (endoplasmic reticulum)
   Genes: SOAT1 or SOAT2
   Rhea 17729; KEGG R01461; MetaNetX MNXR107008

19. Acyl-CoA:cholesterol O-acyltransferase (MAR03630), EC 2.3.1.26
   5-tetradecenoyl-CoA + cholesterol -> cholesterol-ester-5-tetra + CoA  (endoplasmic reticulum)
   Genes: SOAT1 or SOAT2
   Rhea 17729; KEGG R01461; MetaNetX MNXR107008

20. Acyl-CoA:cholesterol O-acyltransferase (MAR03631), EC 2.3.1.26
   cholesterol + pentadecanoyl-CoA -> cholesterol-ester-penta + CoA  (endoplasmic reticulum)
   Genes: SOAT1 or SOAT2
   Rhea 17729; KEGG R01461; MetaNetX MNXR107008

21. Acyl-CoA:cholesterol O-acyltransferase (MAR03632), EC 2.3.1.26
   cholesterol + palmitoyl-CoA -> cholesterol-ester-palm + CoA  (endoplasmic reticulum)
   Genes: SOAT1 or SOAT2
   Evidence: PMID 2760547, 7822296, 9242919
   Rhea 42792, 17729; KEGG R01461; MetaNetX MNXR189066

22. Acyl-CoA:cholesterol O-acyltransferase (MAR03633), EC 2.3.1.26
   7-hexadecenoyl-CoA + cholesterol -> cholesterol-ester-7-hexa + CoA  (endoplasmic reticulum)
   Genes: SOAT1 or SOAT2
   Rhea 17729; KEGG R01461; MetaNetX MNXR107008

23. Acyl-CoA:cholesterol O-acyltransferase (MAR03634), EC 2.3.1.26
   cholesterol + palmitoleoyl-CoA -> cholesterol-ester-palmn + CoA  (endoplasmic reticulum)
   Genes: SOAT1 or SOAT2
   Evidence: PMID 2760547, 7822296, 9242919
   Rhea 17729; KEGG R01461; MetaNetX MNXR105439, MNXR107008

24. Acyl-CoA:cholesterol O-acyltransferase (MAR03636), EC 2.3.1.26
   (10Z)-heptadecenoyl-CoA + cholesterol -> cholesterol-ester-10-hepta + CoA  (endoplasmic reticulum)
   Genes: SOAT1 or SOAT2
   Rhea 17729; KEGG R01461; MetaNetX MNXR107008

25. Acyl-CoA:cholesterol O-acyltransferase (MAR03637), EC 2.3.1.26
   9-heptadecenoyl-CoA + cholesterol -> cholesterol-ester-9-heptade + CoA  (endoplasmic reticulum)
   Genes: SOAT1 or SOAT2
   Rhea 17729; KEGG R01461; MetaNetX MNXR107008

26. Acyl-CoA:cholesterol O-acyltransferase (MAR03638), EC 2.3.1.26
   cholesterol + stearoyl-CoA -> cholesterol-ester-stea + CoA  (endoplasmic reticulum)
   Genes: SOAT1 or SOAT2
   Evidence: PMID 2760547, 7822296, 9242919
   Rhea 42812, 17729; KEGG R01461; MetaNetX MNXR190364

27. Acyl-CoA:cholesterol O-acyltransferase (MAR03639), EC 2.3.1.26
   (13Z)-octadecenoyl-CoA + cholesterol -> cholesterol-ester-13-octade + CoA  (endoplasmic reticulum)
   Genes: SOAT1 or SOAT2
   Rhea 17729; KEGG R01461; MetaNetX MNXR107008

28. Acyl-CoA:cholesterol O-acyltransferase (MAR03640), EC 2.3.1.26
   cholesterol + cis-vaccenoyl-CoA -> cholesterol-ester-cis-vac + CoA  (endoplasmic reticulum)
   Genes: SOAT1 or SOAT2
   Rhea 17729; KEGG R01461; MetaNetX MNXR107008

29. Acyl-CoA:cholesterol O-acyltransferase (MAR03641), EC 2.3.1.26
   cholesterol + oleoyl-CoA -> cholesterol-ester-ol + CoA  (endoplasmic reticulum)
   Genes: SOAT1 or SOAT2
   Evidence: PMID 2760547, 7822296, 9242919
   Rhea 41436, 17729; KEGG R01461; MetaNetX MNXR189068

30. Acyl-CoA:cholesterol O-acyltransferase (MAR03642), EC 2.3.1.26
   (9E)-octadecenoyl-CoA + cholesterol -> cholesterol-ester-9-octa + CoA  (endoplasmic reticulum)
   Genes: SOAT1 or SOAT2
   Rhea 17729; KEGG R01461; MetaNetX MNXR107008

31. Acyl-CoA:cholesterol O-acyltransferase (MAR03643), EC 2.3.1.26
   (7Z)-octadecenoyl-CoA + cholesterol -> cholesterol-ester-7-octade + CoA  (endoplasmic reticulum)
   Genes: SOAT1 or SOAT2
   Rhea 17729; KEGG R01461; MetaNetX MNXR107008

32. Acyl-CoA:cholesterol O-acyltransferase (MAR03644), EC 2.3.1.26
   (6Z,9Z)-octadecadienoyl-CoA + cholesterol -> cholesterol-ester-6,9-octa + CoA  (endoplasmic reticulum)
   Genes: SOAT1 or SOAT2
   Rhea 17729; KEGG R01461; MetaNetX MNXR107008

33. Acyl-CoA:cholesterol O-acyltransferase (MAR03645), EC 2.3.1.26
   cholesterol + nonadecanoyl-CoA -> cholesterol-ester-nanode + CoA  (endoplasmic reticulum)
   Genes: SOAT1 or SOAT2
   Rhea 17729; KEGG R01461; MetaNetX MNXR107008

34. Acyl-CoA:cholesterol O-acyltransferase (MAR03647), EC 2.3.1.26
   (13Z)-eicosenoyl-CoA + cholesterol -> cholesterol-ester-13-eicose + CoA  (endoplasmic reticulum)
   Genes: SOAT1 or SOAT2
   Rhea 17729; KEGG R01461; MetaNetX MNXR107008

35. Acyl-CoA:cholesterol O-acyltransferase (MAR03648), EC 2.3.1.26
   (11Z)-eicosenoyl-CoA + cholesterol -> cholesterol-ester-11-eico + CoA  (endoplasmic reticulum)
   Genes: SOAT1 or SOAT2
   Rhea 17729; KEGG R01461; MetaNetX MNXR107008

36. Acyl-CoA:cholesterol O-acyltransferase (MAR03649), EC 2.3.1.26
   9-eicosenoyl-CoA + cholesterol -> cholesterol-ester-9-eicose + CoA  (endoplasmic reticulum)
   Genes: SOAT1 or SOAT2
   Rhea 17729; KEGG R01461; MetaNetX MNXR107008

37. Acyl-CoA:cholesterol O-acyltransferase (MAR03650), EC 2.3.1.26
   (8Z,11Z)-eicosadienoyl-CoA + cholesterol -> cholesterol-ester-8,11-eico + CoA  (endoplasmic reticulum)
   Genes: SOAT1 or SOAT2
   Rhea 17729; KEGG R01461; MetaNetX MNXR107008

38. Acyl-CoA:cholesterol O-acyltransferase (MAR03651), EC 2.3.1.26
   (5Z,8Z,11Z)-eicosatrienoyl-CoA + cholesterol -> cholesterol-ester-5,8,11-eico + CoA  (endoplasmic reticulum)
   Genes: SOAT1 or SOAT2
   Rhea 17729; KEGG R01461; MetaNetX MNXR107008

39. Acyl-CoA:cholesterol O-acyltransferase (MAR03652), EC 2.3.1.26
   cholesterol + heneicosanoyl-CoA -> cholesterol-ester-heneico + CoA  (endoplasmic reticulum)
   Genes: SOAT1 or SOAT2
   Rhea 17729; KEGG R01461; MetaNetX MNXR107008

40. Acyl-CoA:cholesterol O-acyltransferase (MAR03655), EC 2.3.1.26
   (11Z)-docosenoyl-CoA + cholesterol -> cholesterol-ester-11-docose + CoA  (endoplasmic reticulum)
   Genes: SOAT1 or SOAT2
   Rhea 17729; KEGG R01461; MetaNetX MNXR107008

41. Acyl-CoA:cholesterol O-acyltransferase (MAR03656), EC 2.3.1.26
   cholesterol + tricosanoyl-CoA -> cholesterol-ester-trico + CoA  (endoplasmic reticulum)
   Genes: SOAT1 or SOAT2
   Rhea 17729; KEGG R01461; MetaNetX MNXR107008

42. Acyl-CoA:cholesterol O-acyltransferase (MAR03657), EC 2.3.1.26
   cholesterol + tetracosanoyl-CoA -> cholesterol-ester-tetraco + CoA  (endoplasmic reticulum)
   Genes: SOAT1 or SOAT2
   Rhea 17729; KEGG R01461; MetaNetX MNXR107008

43. Acyl-CoA:cholesterol O-acyltransferase (MAR03658), EC 2.3.1.26
   (15Z)-tetracosenoyl-CoA + cholesterol -> cholesterol-ester-15-tetra + CoA  (endoplasmic reticulum)
   Genes: SOAT1 or SOAT2
   Rhea 17729; KEGG R01461; MetaNetX MNXR107008

44. Acyl-CoA:cholesterol O-acyltransferase (MAR03659), EC 2.3.1.26
   cholesterol + hexacosanoyl-CoA -> cholesterol-ester-hexacosa + CoA  (endoplasmic reticulum)
   Genes: SOAT1 or SOAT2
   Rhea 17729; KEGG R01461; MetaNetX MNXR107008

45. Acyl-CoA:cholesterol O-acyltransferase (MAR03660), EC 2.3.1.26
   cholesterol + hexacosenoyl-CoA -> cholesterol-ester-hexecose + CoA  (endoplasmic reticulum)
   Genes: SOAT1 or SOAT2
   Rhea 17729; KEGG R01461; MetaNetX MNXR107008

46. Acyl-CoA:cholesterol O-acyltransferase (MAR03661), EC 2.3.1.26
   cholesterol + linolenoyl-CoA -> cholesterol-ester-linolen + CoA  (endoplasmic reticulum)
   Genes: SOAT1 or SOAT2
   Evidence: PMID 2760547, 7822296, 9242919
   Rhea 17729; KEGG R01461; MetaNetX MNXR105442, MNXR107008

47. Acyl-CoA:cholesterol O-acyltransferase (MAR03662), EC 2.3.1.26
   (6Z,9Z,12Z,15Z)-octadecatetraenoyl-CoA + cholesterol -> cholesterol-ester-6,9,12,15-octa + CoA  (endoplasmic reticulum)
   Genes: SOAT1 or SOAT2
   Rhea 17729; KEGG R01461; MetaNetX MNXR107008

48. Acyl-CoA:cholesterol O-acyltransferase (MAR03663), EC 2.3.1.26
   (8Z,11Z,14Z,17Z)-eicosatetraenoyl-CoA + cholesterol -> cholesterol-ester-8,11,14,17-eico + CoA  (endoplasmic reticulum)
   Genes: SOAT1 or SOAT2
   Rhea 17729; KEGG R01461; MetaNetX MNXR107008

49. Acyl-CoA:cholesterol O-acyltransferase (MAR03666), EC 2.3.1.26
   (9Z,12Z,15Z,18Z,21Z)-tetracosapentaenoyl-CoA + cholesterol -> cholesterol-ester-9,12,15,18,21-tetra + CoA  (endoplasmic reticulum)
   Genes: SOAT1 or SOAT2
   Rhea 17729; KEGG R01461; MetaNetX MNXR107008

50. Acyl-CoA:cholesterol O-acyltransferase (MAR03667), EC 2.3.1.26
   (6Z,9Z,12Z,15Z,18Z,21Z)-tetracosahexaenoyl-CoA + cholesterol -> cholesterol-ester-6,9,12,15,18,21-tetra + CoA  (endoplasmic reticulum)
   Genes: SOAT1 or SOAT2
   Rhea 17729; KEGG R01461; MetaNetX MNXR107008

51. Acyl-CoA:cholesterol O-acyltransferase (MAR03668), EC 2.3.1.26
   (4Z,7Z,10Z,13Z,16Z,19Z)-docosahexaenoyl-CoA + cholesterol -> cholesterol-ester-4,7,10,13,16,19-doco + CoA  (endoplasmic reticulum)
   Genes: SOAT1 or SOAT2
   Rhea 17729; KEGG R01461; MetaNetX MNXR107008

52. Acyl-CoA:cholesterol O-acyltransferase (MAR03669), EC 2.3.1.26
   (11Z,14Z,17Z)-eicosatrienoyl-CoA + cholesterol -> cholesterol-ester-11,14,17-eico + CoA  (endoplasmic reticulum)
   Genes: SOAT1 or SOAT2
   Rhea 17729; KEGG R01461; MetaNetX MNXR107008

53. Acyl-CoA:cholesterol O-acyltransferase (MAR03670), EC 2.3.1.26
   13,16,19-docosatrienoyl-CoA + cholesterol -> cholesterol-ester-13,16,19-doco + CoA  (endoplasmic reticulum)
   Genes: SOAT1 or SOAT2
   Rhea 17729; KEGG R01461; MetaNetX MNXR107008

54. Acyl-CoA:cholesterol O-acyltransferase (MAR03671), EC 2.3.1.26
   10,13,16,19-docosatetraenoyl-CoA + cholesterol -> cholesterol-ester-10,13,16,19-docosa + CoA  (endoplasmic reticulum)
   Genes: SOAT1 or SOAT2
   Rhea 17729; KEGG R01461; MetaNetX MNXR107008

55. Acyl-CoA:cholesterol O-acyltransferase (MAR03672), EC 2.3.1.26
   12,15,18,21-tetracosatetraenoyl-CoA + cholesterol -> cholesterol-ester-12,15,18,21-tetracosa + CoA  (endoplasmic reticulum)
   Genes: SOAT1 or SOAT2
   Rhea 17729; KEGG R01461; MetaNetX MNXR107008

56. Acyl-CoA:cholesterol O-acyltransferase (MAR03673), EC 2.3.1.26
   cholesterol + linoleoyl-CoA -> cholesterol-ester-lin + CoA  (endoplasmic reticulum)
   Genes: SOAT1 or SOAT2
   Evidence: PMID 2760547, 7822296, 9242919
   Rhea 42796, 17729; KEGG R01461; MetaNetX MNXR105441, MNXR107008

57. Acyl-CoA:cholesterol O-acyltransferase (MAR03674), EC 2.3.1.26
   cholesterol + gamma-linolenoyl-CoA -> cholesterol-ester-gamma-lin + CoA  (endoplasmic reticulum)
   Genes: SOAT1 or SOAT2
   Evidence: PMID 2760547, 7822296, 9242919
   Rhea 17729; KEGG R01461; MetaNetX MNXR105443, MNXR107008

58. Acyl-CoA:cholesterol O-acyltransferase (MAR03676), EC 2.3.1.26
   arachidonyl-CoA + cholesterol -> cholesterol-ester-arach + CoA  (endoplasmic reticulum)
   Genes: SOAT1 or SOAT2
   Evidence: PMID 2760547, 7822296, 9242919
   Rhea 17729; KEGG R01461; MetaNetX MNXR105444, MNXR107008

59. Acyl-CoA:cholesterol O-acyltransferase (MAR03677), EC 2.3.1.26
   (7Z,10Z,13Z,16Z)-docosatetraenoyl-CoA + cholesterol -> cholesterol-ester-7,10,13,16-docosa + CoA  (endoplasmic reticulum)
   Genes: SOAT1 or SOAT2
   Rhea 17729; KEGG R01461; MetaNetX MNXR107008

60. Acyl-CoA:cholesterol O-acyltransferase (MAR03678), EC 2.3.1.26
   (9Z,12Z,15Z,18Z)-tetracosatetraenoyl-CoA + cholesterol -> cholesterol-ester-9,12,15,18-tetraco + CoA  (endoplasmic reticulum)
   Genes: SOAT1 or SOAT2
   Rhea 17729; KEGG R01461; MetaNetX MNXR107008

61. Acyl-CoA:cholesterol O-acyltransferase (MAR03679), EC 2.3.1.26
   (6Z,9Z,12Z,15Z,18Z)-tetracosapentaenoyl-CoA + cholesterol -> cholesterol-ester-6,9,12,15,18-tetraco + CoA  (endoplasmic reticulum)
   Genes: SOAT1 or SOAT2
   Rhea 17729; KEGG R01461; MetaNetX MNXR107008

62. Acyl-CoA:cholesterol O-acyltransferase (MAR03680), EC 2.3.1.26
   (4Z,7Z,10Z,13Z,16Z)-docosapentaenoyl-CoA + cholesterol -> cholesterol-ester-4,7,10,13,16-docosa + CoA  (endoplasmic reticulum)
   Genes: SOAT1 or SOAT2
   Rhea 17729; KEGG R01461; MetaNetX MNXR107008

63. Acyl-CoA:cholesterol O-acyltransferase (MAR03682), EC 2.3.1.26
   (13Z,16Z)-docosadienoyl-CoA + cholesterol -> cholesterol-ester-13,16-docosa + CoA  (endoplasmic reticulum)
   Genes: SOAT1 or SOAT2
   Rhea 17729; KEGG R01461; MetaNetX MNXR107008

64. Acyl-CoA:cholesterol O-acyltransferase (MAR03683), EC 2.3.1.26
   10,13,16-docosatrienoyl-CoA + cholesterol -> cholesterol-ester-10,13,16-docosa + CoA  (endoplasmic reticulum)
   Genes: SOAT1 or SOAT2
   Rhea 17729; KEGG R01461; MetaNetX MNXR107008

Genes: TM7SF2, MVD, MVK, PMVK, IDI1, IDI2, FDFT1, LSS, MSMO1, ENSG00000292192, FAXDC2, HSD17B7, LBR, SOAT1, SOAT2